argininebiosynthesisIII, ornithinebiosynthesis, argininebiosynthesisII(acetylcycle) in an organism or community that the file does not name
Subsystem of Core_model_1_0_0_alpha (Subasree514/Flux_Simulations), a genome-scale metabolic model of an organism or community that the file does not name. It holds 3 reactions.

1. ACETYLGLUTKIN-RXN:Acetylglutamate kinase (ACETYLGLUTKIN_RXN_p), EC 2.7.2.8
   ACETYL-GLU + ATP => N-ACETYL-GLUTAMYL-P + ADP  (plastid)

2. N-ACETYLGLUTPREDUCT-RXN:N-acetyl-γ-glutamyl-phosphate reductase (N_ACETYLGLUTPREDUCT_RXN_p), EC 1.2.1.38
   H+ + N-ACETYL-GLUTAMYL-P + NADPH => NADP + Pi + N-acetyl-L-glutamate 5-semialdehyde  (plastid)

3. ACETYLORNTRANSAM-RXN:Acetylornithine aminotransferase (ACETYLORNTRANSAM_RXN_p), EC 2.6.1.11
   L-Glutamate + N-acetyl-L-glutamate 5-semialdehyde => N-ALPHA-ACETYLORNITHINE + 2-KETOGLUTARATE  (plastid)